One subsystem of model (SysBioChalmers/EnzymeConstrained_humanModels), a genome-scale metabolic model of Homo sapiens: 28 reactions and 22 genes.

1. HMR_1945, EC 1.14.99.9
   H+ + NADPH + O2 + pregnenolone => 17alpha-hydroxypregnenolone + H2O + NADP+  (endoplasmic reticulum)
   Genes: CYP17A1

2. HMR_1960, EC 1.14.99.-
   17alpha-hydroxypregnenolone + NADPH + O2 <=> acetate + dehydroepiandrosterone + H2O + NADP+  (endoplasmic reticulum)
   Genes: CYP17A1 or BCO2
   Evidence: PMID 7578007, 10049998

3. 3Beta-Hydroxy-Delta5-Steroid Dehydrogenase, EC 1.1.1.145
   dehydroepiandrosterone + NAD+ => 5-androstene-3,17-dione + H+ + NADH  (endoplasmic reticulum)
   Genes: HSD3B1 or HSD3B2

4. Steroid Delta-Isomerase, EC 5.3.3.1
   5-androstene-3,17-dione + H+ + NAD+ => 4-androstene-3,17-dione + NADH  (endoplasmic reticulum)
   Genes: HSD3B1 or HSD3B2
   Evidence: PMID 2243100, 9536209

5. HMR_1974, EC 1.1.1.62, 1.1.1.64
   4-androstene-3,17-dione + H+ + NADPH => NADP+ + testosterone  (endoplasmic reticulum)
   Genes: HSD17B6 or HSD17B2 or HSD17B1 or HSD17B3 or HSD17B7 or HSD17B12 or AKR1C3 or HSD17B11 or HSD17B8
   Evidence: PMID 10049998

6. HMR_1977, EC 1.3.1.22
   H+ + NADPH + testosterone => 5-alpha-dihydrotestosterone + NADP+  (endoplasmic reticulum)
   Genes: SRD5A3 or SRD5A1 or SRD5A2
   Evidence: PMID 2339109, 1944596, 9208814, 17986282, 9536209

7. HMR_2015, EC 1.3.1.22
   4-androstene-3,17-dione + H+ + NADPH <=> 5alpha-androstane-3,17-dione + NADP+  (endoplasmic reticulum)
   Genes: SRD5A3 or SRD5A1 or SRD5A2

8. HMR_2017, EC 1.1.1.209, 1.1.1.213, 1.1.1.50
   5alpha-androstane-3,17-dione + H+ + NADH => androsterone + NAD+  (endoplasmic reticulum)
   Genes: AKR1C2 or AKR1C1 or AKR1C3 or AKR1C4

9. HMR_2019, EC 1.1.1.209, 1.1.1.213, 1.1.1.50
   5alpha-androstane-3,17-dione + H+ + NADPH => androsterone + NADP+  (endoplasmic reticulum)
   Genes: AKR1C2 or AKR1C1 or AKR1C3 or AKR1C4

10. 3 (Or 17)Alpha-Hydroxysteroid Dehydrogenase, EC 1.1.1.209, 1.1.1.213, 1.1.1.50
   5alpha-androstane-3,17-dione + H+ + NADH => androsterone + NAD+  (cytosol)
   Genes: AKR1C2 or AKR1C1 or AKR1C3 or AKR1C4

11. HMR_2020, EC 3.1.6.2
   androsterone sulfate + H2O <=> androsterone + H+ + sulfate  (cytosol)
   Genes: STS
   Evidence: PMID 2969800

12. HMR_2025, EC 3.1.6.2
   5-alpha-dihydrotestosterone + H+ + sulfate <=> 5alpha-dihydrotestosterone-sulfate + H2O  (cytosol)
   Genes: STS
   Evidence: PMID 11886493

13. 3 (Or 17)Alpha-Hydroxysteroid Dehydrogenase, EC 1.1.1.209, 1.1.1.213, 1.1.1.50
   5alpha-androstane-3,17-dione + H+ + NADPH => androsterone + NADP+  (cytosol)
   Genes: AKR1C2 or AKR1C1 or AKR1C3 or AKR1C4

14. Steroid 17Alpha-Monooxygenase, EC 1.14.99.9
   H+ + NADPH + O2 + pregnenolone => 17alpha-hydroxypregnenolone + H2O + NADP+  (cytosol)
   Genes: CYP17A1
   Evidence: PMID 10406467

15. 17Alpha-Hydroxypregnenolone Acetaldehyde-Lyase, EC 4.1.2.30
   17alpha-hydroxypregnenolone + 2 H+ + 2 NADPH + O2 => acetaldehyde + dehydroepiandrosterone + 2 H2O + 2 NADP+  (cytosol)
   Genes: CYP17A1
   Evidence: PMID 10406467, 9536209

16. 3Beta-Hydroxy-Delta5-Steroid Dehydrogenase, EC 1.1.1.145
   dehydroepiandrosterone + NAD+ => 5-androstene-3,17-dione + H+ + NADH  (cytosol)
   Genes: HSD3B1 or HSD3B2

17. Steroid Delta-Isomerase, EC 5.3.3.1
   5-androstene-3,17-dione + H+ + NAD+ => 4-androstene-3,17-dione + NADH  (cytosol)
   Genes: HSD3B1 or HSD3B2
   Evidence: PMID 2243100, 9536209

18. HMR_1973, EC 1.1.1.62, 1.1.1.64
   4-androstene-3,17-dione + H+ + NADPH => NADP+ + testosterone  (cytosol)
   Genes: HSD17B6 or HSD17B2 or HSD17B1 or HSD17B3 or HSD17B7 or HSD17B12 or AKR1C3 or HSD17B11 or HSD17B8
   Evidence: PMID 2197970, 8547185, 8075637, 9536209, 10049998

19. 3-Oxo-5Alpha-Steroid 4-Dehydrogenase (NADP+), EC 1.3.1.22
   H+ + NADPH + testosterone => 5-alpha-dihydrotestosterone + NADP+  (cytosol)
   Genes: SRD5A3 or SRD5A1 or SRD5A2
   Evidence: PMID 2339109, 1944596, 9208814, 17986282, 9536209

20. HMR_1978, EC 1.1.1.50
   5-alpha-dihydrotestosterone + H+ + NADPH <=> 5alpha-androstane-3alpha,17beta-diol + NADP+  (cytosol)
   Genes: AKR1C4
   Evidence: PMID 11134149, 10487690

21. HMR_1969, EC 2.8.2.4
   dehydroepiandrosterone + PAPS => dehydroepiandrosterone sulfate + PAP  (cytosol)
   Genes: SULT1E1
   Evidence: PMID 7589785, 10049998

22. HMR_1959, EC 1.14.99.-
   17alpha-hydroxypregnenolone + NADPH + O2 => acetate + dehydroepiandrosterone + H2O + NADP+  (cytosol)
   Genes: CYP17A1 or BCO2
   Evidence: PMID 7578007, 10049998

23. Alcohol Sulfotransferase, EC 2.8.2.2
   17alpha-hydroxypregnenolone + PAPS => 17alpha-hydroxypregnenolone sulfate + PAP  (cytosol)
   Genes: SULT2B1
   Evidence: PMID 1606923, 10049998

24. HMR_1963, EC 3.1.6.2
   17alpha-hydroxypregnenolone sulfate + H2O => 17alpha-hydroxypregnenolone + H+ + sulfate  (cytosol)
   Genes: STS
   Evidence: PMID 1606923, 10049998

25. 3Beta-Hydroxy-Delta5-Steroid Dehydrogenase, EC 1.1.1.145
   17alpha-hydroxypregnenolone + NAD+ => H+ + NADH + pregn-5-ene-3,20-dione-17-ol  (cytosol)
   Genes: HSD3B1 or HSD3B2
   Evidence: PMID 2243100, 2770297, 1944309, 12832414

26. Steroid Delta-Isomerase, EC 5.3.3.1
   pregn-5-ene-3,20-dione-17-ol => 17alpha-hydroxyprogesterone  (cytosol)
   Genes: HSD3B1 or HSD3B2
   Evidence: PMID 2243100

27. HMR_1952, EC 2.8.2.2
   PAPS + pregnenolone => PAP + pregnenolone sulfate  (cytosol)
   Genes: SULT2B1

28. HMR_1953, EC 3.1.6.2
   H2O + pregnenolone sulfate => H+ + pregnenolone + sulfate  (cytosol)
   Genes: STS
   Evidence: PMID 10049998, 1606923

Genes: CYP17A1, SULT2B1, STS, BCO2, HSD3B1, HSD3B2, SULT1E1, HSD17B6, HSD17B2, HSD17B1, HSD17B3, HSD17B7, HSD17B12, AKR1C3, HSD17B11, HSD17B8, SRD5A3, SRD5A1, SRD5A2, AKR1C4, AKR1C2, AKR1C1

Subsystem: Androgen metabolism